AGORA2 Streptococcus pneumoniae SPN061370: Tryptophan metabolism
Organism: Streptococcus pneumoniae SPN061370
8 reactions and 11 genes.

1. anthranilate synthase, EC 4.1.3.27
   chorismate + L-glutamine => anthranilate + L-glutamate + H+ + Pyruvate  (cytosol)
   Genes: 869801.3.1871_2.peg or 869801.3.1872_1.peg

2. anthranilate phosphoribosyltransferase, EC 2.4.2.18
   anthranilate + 5-Phospho-alpha-D-ribose 1-diphosphate => Diphosphate + N-(5-Phospho-D-ribosyl)anthranilate  (cytosol)
   Genes: 869801.3.1870_5.peg

3. phosphoribosylanthranilate isomerase, EC 5.3.1.24
   N-(5-Phospho-D-ribosyl)anthranilate <=> 1-(2-Carboxyphenylamino)-1-deoxy-D-ribulose 5-phosphate  (cytosol)
   Genes: 869801.3.1868_6.peg

4. indole-3-glycerol-phosphate synthase, EC 4.1.1.48
   1-(2-Carboxyphenylamino)-1-deoxy-D-ribulose 5-phosphate + H+ => C-(3-Indolyl)-glycerol 3-phosphate + CO2 + H2O  (cytosol)
   Genes: 869801.3.1869_9.peg

5. tryptophan synthase (indoleglycerol phosphate), EC 4.2.1.20
   C-(3-Indolyl)-glycerol 3-phosphate + L-serine => Glyceraldehyde 3-phosphate + H2O + L-tryptophan  (cytosol)
   Genes: 869801.3.1866_10.peg or 869801.3.1867_11.peg

6. (1S,2R)-1-C-(indol-3-yl)glycerol 3-phosphate, EC 4.2.1.20
   C-(3-Indolyl)-glycerol 3-phosphate <=> Glyceraldehyde 3-phosphate + Indole  (cytosol)
   Genes: SPN061370_RS09560 and SPN061370_RS09565

7. tryptophan synthase (indole), EC 4.2.1.122, 4.2.1.20
   Indole + L-serine => H2O + L-tryptophan  (cytosol)
   Genes: SPN061370_RS09560 and SPN061370_RS09565

8. anthranilate synthase 2, EC 4.1.3.27
   chorismate + Ammonium => anthranilate + H2O + H+ + Pyruvate  (cytosol)
   Genes: SPN061370_RS09585 and SPN061370_RS09590

Genes: 869801.3.1870_5.peg, 869801.3.1871_2.peg, 869801.3.1872_1.peg, SPN061370_RS09585, SPN061370_RS09590, 869801.3.1869_9.peg, 869801.3.1868_6.peg, 869801.3.1866_10.peg, 869801.3.1867_11.peg, SPN061370_RS09560, SPN061370_RS09565